One subsystem of pairedModel_5D01_Kbase.sbml_C1R06_Kbase (ashi198/FBA_analysis), a genome-scale metabolic model of an organism or community that the file does not name: 121 reactions.
The model file names no subsystems; reactions are grouped by the subsystem or pathway that their identifiers have in BiGG, VMH, KEGG or MetaCyc, so a group may be only a fragment of its pathway.

Boundary reactions, compartment u, both ways: H2O; O2; Phosphate; CO2; PPi; NH3; S-Adenosyl-L-methionine; L-Glutamate; 2-Oxoglutarate; D-Glucose; Heme; Mn2+; Glycine; Zn2+; L-Alanine; Succinate; L-Lysine; L-Aspartate; Sulfate; L-Arginine; L-Glutamine; L-Serine; Cu2+; L-Methionine; Ca2+; Ornithine; L-Tryptophan; L-Phenylalanine; H+; L-Tyrosine; Urea; Sucrose; Glycerol-3-phosphate; D-Fructose; L-Cysteine; Uracil; Choline; Cl-; Glycerol; BIOT; D-Ribose; Fumarate; L-Leucine; Methanol; D-Alanine; Putrescine; L-Histidine; N-Acetyl-D-glucosamine; Adenine; L-Proline; L-Malate; L-Asparagine; Citrate; D-Mannose; Acetoacetate; Co2+; Xylose; L-Valine; L-Lactate; L-Threonine; Calomide; Maltose; Thymidine; K+; Taurine; Butyrate; Pyridoxal; Niacin; Riboflavin; Ni2+; Inosine; Uridine; Mg; Spermidine; GLUM; Thiamin; Cytosine; XAN; Guanosine; D-Mannitol; L-Isoleucine; Cytidine; Folate; L-Cysteate; Deoxyadenosine; Hg2+; BET; Sorbitol; Cbl; PAN; Ala-Ala; TRHL; Na+; Cd2+; Cys-Gly; Salicin; Allantoin; Dulcose; Thyminose; Ciliatine; Isethionate; Vitamin B12; Enterobactin; Ursin; Fe-enterochlin; Pb; Phosphonate; methanesulfonate; crotonobetaine; Butyro-betaine; Sulfoacetate; Fe2+; fe3; MOPS; hexanesulfonate; ethanesulfonate; butanesulfonate; ARSENOBETAINE; 1,2-Diacyl-sn-glycerol dioctadecanoyl; tungstate; LITHIUM ION.

Subsystem: Exchange